239935.0 (lanl/friendlyNets): Citrate cycle (TCA cycle)
Organism: Akkermansia muciniphila
11 reactions and 9 genes.
The model file names no subsystems; reactions are grouped by the subsystem or pathway that their identifiers have in BiGG, VMH, KEGG or MetaCyc, so a group may be only a fragment of its pathway.

- L-Malate + NAD <-> NADH + Oxaloacetate + H+ in the cytosol. (S)-malate:NAD+ oxidoreductase (EC 1.1.1.299, 1.1.1.37), encoded by GOZ73_RS07615 [WP_012420473.1].
- H2O + Acetyl-CoA + Oxaloacetate -> CoA + H+ + Citrate in the cytosol. acetyl-CoA:oxaloacetate C-acetyltransferase (thioester-hydrolysing) (EC 2.3.3.1, 2.3.3.16, 2.3.3.3), encoded by GOZ73_RS08850 [WP_012420608.1].
- Citrate <-> H2O + cis-Aconitate in the cytosol. citrate hydro-lyase (cis-aconitate-forming) (EC 4.2.1.3, 4.2.1.4), encoded by WP_215841230.1.
- Isocitrate <-> cis-Aconitate + H2O in the cytosol. isocitrate hydro-lyase (cis-aconitate-forming) (EC 4.2.1.3), encoded by WP_215841230.1.
- ATP + CoA + Succinate -> ADP + Phosphate + Succinyl-CoA in the cytosol. Succinate:CoA ligase (ADP-forming) (EC 6.2.1.5), encoded by sucD [WP_031931203.1] and WP_215840865.1.
- Succinyl-CoA + Dihydrolipoamide <-> CoA + S-Succinyldihydrolipoamide in the cytosol. succinyl-CoA:enzyme N6-(dihydrolipoyl)lysine S-succinyltransferase (EC 2.3.1.61), encoded by WP_215840862.1.
- Lipoamide + 3-Carboxy-1-hydroxypropyl-ThPP <-> TPP + S-Succinyldihydrolipoamide in the cytosol. 3-Carboxy-1-hydroxypropyl-ThPP:lipoamde (EC 1.2.4.2), encoded by WP_215840863.1.
- 2-Oxoglutarate + TPP + H+ -> CO2 + 3-Carboxy-1-hydroxypropyl-ThPP in the cytosol. 2-Oxoglutarate:Thiamin diphosphate 2-oxidoreductase(decarboxylating (EC 1.2.4.2), encoded by WP_215840863.1.
- L-Malate <-> H2O + Fumarate in the cytosol. (S)-malate hydro-lyase (fumarate-forming) (EC 4.2.1.2), encoded by WP_031931560.1.
- Isocitrate + NADP <-> NADPH + H+ + Oxalosuccinate in the cytosol. Isocitrate:NADP+ oxidoreductase (decarboxylating) (EC 1.1.1.42), encoded by WP_012420908.1.
- Oxalosuccinate + H+ -> CO2 + 2-Oxoglutarate in the cytosol. oxalosuccinate carboxy-lyase (2-oxoglutarate-forming) (EC 1.1.1.42, 4.1.1.-), encoded by WP_012420908.1.